One subsystem of Generated from BioCyc Pathway/Genome Database (streppneumo/isp), a genome-scale metabolic model of an organism or community that the file does not name: 3 reactions.
The model file names no subsystems; reactions are grouped by the subsystem or pathway that their identifiers have in BiGG, VMH, KEGG or MetaCyc, so a group may be only a fragment of its pathway.

1. O3-Acetyl-L-serine acetate-lyase (adding hydrogen sulfide)
   O-acetyl-L-serine: C5H9NO4 + hydrogen selenide: H2Se ⇌ selenocysteine: C3H6NO2Se + acetate: C2H3O2 + 2 H+: H  (CCO-CYTOSOL)

2. Selenocystathionine L-homocysteine-lyase (deaminating)
   L-selenocystathionine: C7H14N2O4Se + H2O: H2O ⇌ 2 H+: H + ammonia: H3N + pyruvate: C3H3O3 + selenohomocysteine: C4H8NO2Se  (CCO-CYTOSOL)

3. RXN-12730
   5 H+: H + selenohomocysteine: C4H8NO2Se + 5-methyltetrahydropteroyltri-L-glutamate: C30H35N9O12 ⇌ selenomethionine: C5H11NO2Se + tetrahydropteroyl tri-L-glutamate: C29H37N9O12  (CCO-CYTOSOL)

Subsystem: superpathway of seleno-compound metabolism